# Other glycan degradation - Paenarthrobacter sp. YJN-D
KEGG pathway payn00511
Organism: Paenarthrobacter sp. YJN-D (Prokaryotes > Bacteria > Actinomycetota > Paenarthrobacter)
Projected from a reference pathway through KEGG orthologs, so not all of it need apply to this organism.
Only part of this genome's gene assignments is listed here.
Class: Metabolism > Glycan biosynthesis and metabolism

Genes
- HMI60_07005: sialidase [K01186; EC 3.2.1.18]
- HMI60_17050: exo-alpha-sialidase [K01186; EC 3.2.1.18]
- HMI60_14720: DUF4981 domain-containing protein [K01190; EC 3.2.1.23]
- HMI60_08910: alpha-mannosidase [K01191; EC 3.2.1.24]
- HMI60_00325: alpha-L-fucosidase [K01206; EC 3.2.1.51]
- HMI60_18405: alpha-L-fucosidase [K01206; EC 3.2.1.51]
- HMI60_08375: family 20 glycosylhydrolase [K12373; EC 3.2.1.52]
